Fischerella-sp-NIES-3754 (paromita98/RECONSTRUCTION-OF-GENOME-SCALE-METABOLIC-MODEL): 5-aminoimidazole ribonucleotide biosynthesis II
Organism: an organism or community that the file does not name
4 reactions and 5 genes.

1. 5-phosphoribosylamine:diphosphate phospho-alpha-D-ribosyltransferase (glutamate-amidating), EC 2.4.2.14
   H2O + L-Glutamine + PRPP → PPi + H+ + L-Glutamate + 5-Phosphoribosylamine  (cytosol)
   Genes: NZ_AP017305_1_2481772_2480435

2. 5-Phospho-D-ribosylamine:glycine ligase (ADP-forming), EC 6.3.4.13, 6.3.1.3
   ATP + Glycine + 5-Phosphoribosylamine → Phosphate + H+ + ADP + GAR  (cytosol)
   Genes: NZ_AP017305_1_1050311_1049049

3. 5'-Phosphoribosylformylglycinamide:L-glutamine amido-ligase (ADP-forming), EC 6.3.5.3
   H2O + ATP + L-Glutamine + N-Formyl-GAR → Phosphate + H+ + ADP + L-Glutamate + 5'-Phosphoribosylformylglycinamidine  (cytosol)
   Genes: NZ_AP017305_1_2484385_2482085 and NZ_AP017305_1_4160757_4161434

4. 2-(Formamido)-N1-(5-phosphoribosyl)acetamidine cyclo-ligase (ADP-forming), EC 6.3.3.1
   ATP + 5'-Phosphoribosylformylglycinamidine → Phosphate + H+ + ADP + AIR  (cytosol)
   Genes: NZ_AP017305_1_4613325_4612303

Genes: NZ_AP017305_1_2481772_2480435, NZ_AP017305_1_1050311_1049049, NZ_AP017305_1_4613325_4612303, NZ_AP017305_1_2484385_2482085, NZ_AP017305_1_4160757_4161434